Drug metabolism in Homo sapiens (part 4 of 6)
Subsystem of ecModel (SysBioChalmers/EnzymeConstrained_humanModels), a genome-scale metabolic model of Homo sapiens. It holds 1076 reactions and 55 genes.

reaction | equation | compartment | EC | gene rule | PMID
demethylation of cerivastatin-M23 to M24 in hepatocytes (arm) | 2 H+ + NADPH + O2 + SAH + cerivastatin-M23 => pmet_CRVS23M24hc | endoplasmic reticulum | - | CYP2C8 or CYP3A4 | -
demethylation of cerivastatin-M23 to M24 in hepatocytes (No1) | 2.1786e-05 prot_P10632 [extracellular] + pmet_CRVS23M24hc [endoplasmic reticulum] => H2O2 [endoplasmic reticulum] + NADP+ [endoplasmic reticulum] + SAM [endoplasmic reticulum] + cerivastatin-M24 [endoplasmic reticulum] | several | - | CYP2C8 | -
demethylation of cerivastatin-M23 to M24 in hepatocytes (No2) | 2.1786e-05 prot_P08684 [extracellular] + pmet_CRVS23M24hc [endoplasmic reticulum] => H2O2 [endoplasmic reticulum] + NADP+ [endoplasmic reticulum] + SAM [endoplasmic reticulum] + cerivastatin-M24 [endoplasmic reticulum] | several | - | CYP3A4 | -
glucuronidation of cerivastatin-M23 (arm) | UDP-glucuronate + cerivastatin-M23 => pmet_CVM23GLUChc | endoplasmic reticulum | - | UGT1A1 or UGT1A3 | -
glucuronidation of cerivastatin-M23 (No1) | 1.9399e-07 prot_P22309 [extracellular] + pmet_CVM23GLUChc [endoplasmic reticulum] => H+ [endoplasmic reticulum] + UDP [endoplasmic reticulum] + cerivastatin-M23-glucuronide [endoplasmic reticulum] | several | - | UGT1A1 | -
spontaneous conversion of glucuronide to cerivastatin-M31 in hepatocytes | SAM + cerivastatin-M23-glucuronide => glucuronate + H+ + SAH + cerivastatin-M31 | endoplasmic reticulum | - | - | -
CRVSM31itr (reversible) | cerivastatin-M31 [endoplasmic reticulum] => cerivastatin-M31 [cytosol] | several | - | - | -
de-lactonization of cerivastatin-M31 to cerivastatin-M23 in hepatocytes | H+ + H2O + SAH + cerivastatin-M31 => SAM + cerivastatin-M23 | cytosol | - | - | -
efflux of cerivastatin-M23 into bile | ATP [cytosol] + H2O [cytosol] + cerivastatin-M23 [cytosol] => ADP [cytosol] + H+ [cytosol] + Pi [cytosol] + cerivastatin-M23 [extracellular] | several | - | ABCG2 | -
exit of cerivastatin-M23 into hepatic vein (reversible) | cerivastatin-M23 [extracellular] => cerivastatin-M23 [cytosol] | several | - | - | -
exit of cerivastatin-M23 into hepatic vein | cerivastatin-M23 [cytosol] => cerivastatin-M23 [extracellular] | several | - | - | -
CRVSM31itr | cerivastatin-M31 [cytosol] => cerivastatin-M31 [endoplasmic reticulum] | several | - | - | -
beta-glucuronidase of cerivastatin-M23-glucuronide to M23 form (No1) | H2O [endoplasmic reticulum] + cerivastatin-M23-glucuronide [endoplasmic reticulum] + 1.0064e-06 prot_P08236 [extracellular] => glucuronate [endoplasmic reticulum] + cerivastatin-M23 [endoplasmic reticulum] | several | - | GUSB | -
glucuronidation of cerivastatin-M23 (No2) | 1.9399e-07 prot_P35503 [extracellular] + pmet_CVM23GLUChc [endoplasmic reticulum] => H+ [endoplasmic reticulum] + UDP [endoplasmic reticulum] + cerivastatin-M23-glucuronide [endoplasmic reticulum] | several | - | UGT1A3 | -
oxidation of atorvastatin acid to 2-hydroxy-atorvastatin-acid in hepatocytes (arm) | H+ + NADPH + O2 + atorvastatin-acid => pmet_2HATVACIDOXDhc | endoplasmic reticulum | - | CYP3A5 or CYP2C8 or CYP3A4 | -
oxidation of atorvastatin acid to 2-hydroxy-atorvastatin-acid in hepatocytes (No1) | 2.1786e-05 prot_P20815 [extracellular] + pmet_2HATVACIDOXDhc [endoplasmic reticulum] => H2O [endoplasmic reticulum] + NADP+ [endoplasmic reticulum] + 2-hydroxy-atorvastatin-acid / ortho-hydroxy-atorvastatin acid [endoplasmic reticulum] | several | - | CYP3A5 | -
oxidation of atorvastatin acid to 2-hydroxy-atorvastatin-acid in hepatocytes (No2) | 2.1786e-05 prot_P10632 [extracellular] + pmet_2HATVACIDOXDhc [endoplasmic reticulum] => H2O [endoplasmic reticulum] + NADP+ [endoplasmic reticulum] + 2-hydroxy-atorvastatin-acid / ortho-hydroxy-atorvastatin acid [endoplasmic reticulum] | several | - | CYP2C8 | -
oxidation of atorvastatin acid to 2-hydroxy-atorvastatin-acid in hepatocytes (No3) | 2.1786e-05 prot_P08684 [extracellular] + pmet_2HATVACIDOXDhc [endoplasmic reticulum] => H2O [endoplasmic reticulum] + NADP+ [endoplasmic reticulum] + 2-hydroxy-atorvastatin-acid / ortho-hydroxy-atorvastatin acid [endoplasmic reticulum] | several | - | CYP3A4 | -
oxidation of atorvastatin acid to 4-hydroxy-atorvastatin-acid in hepatocytes (arm) | H+ + NADPH + O2 + atorvastatin-acid => pmet_4HATVACIDOXDhc | endoplasmic reticulum | - | CYP3A5 or CYP2C8 or CYP3A4 | -
oxidation of atorvastatin acid to 4-hydroxy-atorvastatin-acid in hepatocytes (No1) | 2.1786e-05 prot_P20815 [extracellular] + pmet_4HATVACIDOXDhc [endoplasmic reticulum] => H2O [endoplasmic reticulum] + NADP+ [endoplasmic reticulum] + 4-hydroxy-atorvastatin-acid / para-hydroxy-atorvastatin acid [endoplasmic reticulum] | several | - | CYP3A5 | -
4HATVACIDitr | 4-hydroxy-atorvastatin-acid / para-hydroxy-atorvastatin acid [endoplasmic reticulum] => 4-hydroxy-atorvastatin-acid / para-hydroxy-atorvastatin acid [cytosol] | several | - | - | -
4HATVACIDitr (reversible) | 4-hydroxy-atorvastatin-acid / para-hydroxy-atorvastatin acid [cytosol] => 4-hydroxy-atorvastatin-acid / para-hydroxy-atorvastatin acid [endoplasmic reticulum] | several | - | - | -
efflux of 4-hydroxy-atorvastatin-acid into bile (arm) | ATP + H2O + 4-hydroxy-atorvastatin-acid / para-hydroxy-atorvastatin acid => pmet_4HATVACIDteb | cytosol | - | ABCC2 or ABCB1 | -
efflux of 4-hydroxy-atorvastatin-acid into bile (No1) | 9.4162e-05 prot_Q92887 [extracellular] + pmet_4HATVACIDteb [cytosol] => ADP [cytosol] + H+ [cytosol] + Pi [cytosol] + 4-hydroxy-atorvastatin-acid / para-hydroxy-atorvastatin acid [extracellular] | several | - | ABCC2 | -
efflux of 4-hydroxy-atorvastatin-acid into bile (No2) | 9.4162e-05 prot_P08183 [extracellular] + pmet_4HATVACIDteb [cytosol] => ADP [cytosol] + H+ [cytosol] + Pi [cytosol] + 4-hydroxy-atorvastatin-acid / para-hydroxy-atorvastatin acid [extracellular] | several | - | ABCB1 | -
oxidation of atorvastatin acid to 4-hydroxy-atorvastatin-acid in hepatocytes (No2) | 2.1786e-05 prot_P10632 [extracellular] + pmet_4HATVACIDOXDhc [endoplasmic reticulum] => H2O [endoplasmic reticulum] + NADP+ [endoplasmic reticulum] + 4-hydroxy-atorvastatin-acid / para-hydroxy-atorvastatin acid [endoplasmic reticulum] | several | - | CYP2C8 | -
oxidation of atorvastatin acid to 4-hydroxy-atorvastatin-acid in hepatocytes (No3) | 2.1786e-05 prot_P08684 [extracellular] + pmet_4HATVACIDOXDhc [endoplasmic reticulum] => H2O [endoplasmic reticulum] + NADP+ [endoplasmic reticulum] + 4-hydroxy-atorvastatin-acid / para-hydroxy-atorvastatin acid [endoplasmic reticulum] | several | - | CYP3A4 | -
glucuronidation of atorvastatin to atorvastatin acyl glucuronide (G2) in hepatocytes (arm) | UDP-glucuronate + atorvastatin-acid => pmet_ATVACYLGLUChc | endoplasmic reticulum | - | UGT2B7 or UGT1A1 or ENSG00000242366 or UGT1A3 or UGT1A4 | -
glucuronidation of atorvastatin to atorvastatin acyl glucuronide (G2) in hepatocytes (No1) | 1.9399e-07 prot_P16662 [extracellular] + pmet_ATVACYLGLUChc [endoplasmic reticulum] => UDP [endoplasmic reticulum] + atorvastatin-acyl-glucuronide / G2 [endoplasmic reticulum] | several | - | UGT2B7 | -
spontaneous conversion of glucuronide (G2) to lactone form of atorvastatin | atorvastatin-acyl-glucuronide / G2 => glucuronate + atorvastatin-lactone | endoplasmic reticulum | - | - | -
oxidation of atorvastatin lactone to 2-hydroxy-atorvastatin-lactone in hepatocytes (arm) | H+ + NADPH + O2 + atorvastatin-lactone => pmet_2HATVLACOXDhc | endoplasmic reticulum | - | CYP3A5 or CYP3A4 | -
oxidation of atorvastatin lactone to 2-hydroxy-atorvastatin-lactone in hepatocytes (No1) | 2.1786e-05 prot_P20815 [extracellular] + pmet_2HATVLACOXDhc [endoplasmic reticulum] => H2O [endoplasmic reticulum] + NADP+ [endoplasmic reticulum] + 2-hydroxy-atorvastatin-lactone / ortho-hydroxy-atorvastatin lactone [endoplasmic reticulum] | several | - | CYP3A5 | -
glucuronidation of 2-hydroxy-atorvastatin-lactone in hepatocytes (arm) | UDP-glucuronate + 2-hydroxy-atorvastatin-lactone / ortho-hydroxy-atorvastatin lactone => pmet_2HATVLACGLUChr | endoplasmic reticulum | - | UGT1A3 or UGT1A4 | -
glucuronidation of 2-hydroxy-atorvastatin-lactone in hepatocytes (No1) | 1.9399e-07 prot_P35503 [extracellular] + pmet_2HATVLACGLUChr [endoplasmic reticulum] => H+ [endoplasmic reticulum] + UDP [endoplasmic reticulum] + 2-hydroxy-atorvastatin-lactone-glucuronide [endoplasmic reticulum] | several | - | UGT1A3 | -
2HATVLACGLUCitr | 2-hydroxy-atorvastatin-lactone-glucuronide [endoplasmic reticulum] => 2-hydroxy-atorvastatin-lactone-glucuronide [cytosol] | several | - | - | -
2HATVLACGLUCitr (reversible) | 2-hydroxy-atorvastatin-lactone-glucuronide [cytosol] => 2-hydroxy-atorvastatin-lactone-glucuronide [endoplasmic reticulum] | several | - | - | -
efflux of 2-hydroxy-atorvastatin-lactone-glucuronide into bile (arm) | ATP + H2O + 2-hydroxy-atorvastatin-lactone-glucuronide => pmet_2HATVLACGLUCteb | cytosol | - | ABCC2 or ABCB1 | -
efflux of 2-hydroxy-atorvastatin-lactone-glucuronide into bile (No1) | 9.4162e-05 prot_Q92887 [extracellular] + pmet_2HATVLACGLUCteb [cytosol] => ADP [cytosol] + H+ [cytosol] + Pi [cytosol] + 2-hydroxy-atorvastatin-lactone-glucuronide [extracellular] | several | - | ABCC2 | -
efflux of 2-hydroxy-atorvastatin-lactone-glucuronide into bile (No2) | 9.4162e-05 prot_P08183 [extracellular] + pmet_2HATVLACGLUCteb [cytosol] => ADP [cytosol] + H+ [cytosol] + Pi [cytosol] + 2-hydroxy-atorvastatin-lactone-glucuronide [extracellular] | several | - | ABCB1 | -
glucuronidation of 2-hydroxy-atorvastatin-lactone in hepatocytes (No2) | 1.9399e-07 prot_P22310 [extracellular] + pmet_2HATVLACGLUChr [endoplasmic reticulum] => H+ [endoplasmic reticulum] + UDP [endoplasmic reticulum] + 2-hydroxy-atorvastatin-lactone-glucuronide [endoplasmic reticulum] | several | - | UGT1A4 | -
oxidation of atorvastatin lactone to 2-hydroxy-atorvastatin-lactone in hepatocytes (No2) | 2.1786e-05 prot_P08684 [extracellular] + pmet_2HATVLACOXDhc [endoplasmic reticulum] => H2O [endoplasmic reticulum] + NADP+ [endoplasmic reticulum] + 2-hydroxy-atorvastatin-lactone / ortho-hydroxy-atorvastatin lactone [endoplasmic reticulum] | several | - | CYP3A4 | -
oxidation of atorvastatin lactone to 4-hydroxy-atorvastatin-lactone in hepatocytes (arm) | H+ + NADPH + O2 + atorvastatin-lactone => pmet_4HATVLACOXDhc | endoplasmic reticulum | - | CYP3A5 or CYP3A4 | -
oxidation of atorvastatin lactone to 4-hydroxy-atorvastatin-lactone in hepatocytes (No1) | 2.1786e-05 prot_P20815 [extracellular] + pmet_4HATVLACOXDhc [endoplasmic reticulum] => H2O [endoplasmic reticulum] + NADP+ [endoplasmic reticulum] + 4-hydroxy-atorvastatin-lactone / para-hydroxy-atorvastatin lactone [endoplasmic reticulum] | several | - | CYP3A5 | -
oxidation of atorvastatin lactone to 4-hydroxy-atorvastatin-lactone in hepatocytes (No2) | 2.1786e-05 prot_P08684 [extracellular] + pmet_4HATVLACOXDhc [endoplasmic reticulum] => H2O [endoplasmic reticulum] + NADP+ [endoplasmic reticulum] + 4-hydroxy-atorvastatin-lactone / para-hydroxy-atorvastatin lactone [endoplasmic reticulum] | several | - | CYP3A4 | -
glucuronidation of atorvastatin lactone to atorvastain lactone ether glucuronide (G3) in hepatocytes (arm) | UDP-glucuronate + atorvastatin-lactone => pmet_ATVLACGLCURhc | endoplasmic reticulum | - | UGT2B7 or UGT1A1 or ENSG00000242366 or UGT1A3 or UGT1A4 | -
glucuronidation of atorvastatin lactone to atorvastain lactone ether glucuronide (G3) in hepatocytes (No1) | 1.9399e-07 prot_P16662 [extracellular] + pmet_ATVLACGLCURhc [endoplasmic reticulum] => H+ [endoplasmic reticulum] + UDP [endoplasmic reticulum] + atorvastatin-lactone-ether-glucuronide / G3 [endoplasmic reticulum] | several | - | UGT2B7 | -
spontaneous conversion of atorvastain lactone ether glucuronide (G3) to atorvastatin-lactone in hepatocytes | H2O + atorvastatin-lactone-ether-glucuronide / G3 => glucuronate + atorvastatin-lactone | endoplasmic reticulum | - | - | -
glucuronidation of atorvastatin lactone to atorvastain lactone ether glucuronide (G3) in hepatocytes (No2) | 1.9399e-07 prot_P22309 [extracellular] + pmet_ATVLACGLCURhc [endoplasmic reticulum] => H+ [endoplasmic reticulum] + UDP [endoplasmic reticulum] + atorvastatin-lactone-ether-glucuronide / G3 [endoplasmic reticulum] | several | - | UGT1A1 | -
glucuronidation of atorvastatin lactone to atorvastain lactone ether glucuronide (G3) in hepatocytes (No3) | 1.9399e-07 prot_Q9HAW9 [extracellular] + pmet_ATVLACGLCURhc [endoplasmic reticulum] => H+ [endoplasmic reticulum] + UDP [endoplasmic reticulum] + atorvastatin-lactone-ether-glucuronide / G3 [endoplasmic reticulum] | several | - | ENSG00000242366 | -
glucuronidation of atorvastatin lactone to atorvastain lactone ether glucuronide (G3) in hepatocytes (No4) | 1.9399e-07 prot_P35503 [extracellular] + pmet_ATVLACGLCURhc [endoplasmic reticulum] => H+ [endoplasmic reticulum] + UDP [endoplasmic reticulum] + atorvastatin-lactone-ether-glucuronide / G3 [endoplasmic reticulum] | several | - | UGT1A3 | -
glucuronidation of atorvastatin lactone to atorvastain lactone ether glucuronide (G3) in hepatocytes (No5) | 1.9399e-07 prot_P22310 [extracellular] + pmet_ATVLACGLCURhc [endoplasmic reticulum] => H+ [endoplasmic reticulum] + UDP [endoplasmic reticulum] + atorvastatin-lactone-ether-glucuronide / G3 [endoplasmic reticulum] | several | - | UGT1A4 | -
glucuronidation of atorvastatin to atorvastatin acyl glucuronide (G2) in hepatocytes (No2) | 1.9399e-07 prot_P22309 [extracellular] + pmet_ATVACYLGLUChc [endoplasmic reticulum] => UDP [endoplasmic reticulum] + atorvastatin-acyl-glucuronide / G2 [endoplasmic reticulum] | several | - | UGT1A1 | -
glucuronidation of atorvastatin to atorvastatin acyl glucuronide (G2) in hepatocytes (No3) | 1.9399e-07 prot_Q9HAW9 [extracellular] + pmet_ATVACYLGLUChc [endoplasmic reticulum] => UDP [endoplasmic reticulum] + atorvastatin-acyl-glucuronide / G2 [endoplasmic reticulum] | several | - | ENSG00000242366 | -
glucuronidation of atorvastatin to atorvastatin acyl glucuronide (G2) in hepatocytes (No4) | 1.9399e-07 prot_P35503 [extracellular] + pmet_ATVACYLGLUChc [endoplasmic reticulum] => UDP [endoplasmic reticulum] + atorvastatin-acyl-glucuronide / G2 [endoplasmic reticulum] | several | - | UGT1A3 | -
glucuronidation of atorvastatin to atorvastatin acyl glucuronide (G2) in hepatocytes (No5) | 1.9399e-07 prot_P22310 [extracellular] + pmet_ATVACYLGLUChc [endoplasmic reticulum] => UDP [endoplasmic reticulum] + atorvastatin-acyl-glucuronide / G2 [endoplasmic reticulum] | several | - | UGT1A4 | -
glucuronidation of atorvastatin to atorvastatin ether glucuronide (G1) in hepatocytes (arm) | 2 UDP-glucuronate + atorvastatin-acid => pmet_ATVETHGLUChc | endoplasmic reticulum | - | UGT1A9 or UGT1A3 or UGT1A4 | -
glucuronidation of atorvastatin to atorvastatin ether glucuronide (G1) in hepatocytes (No1) | 1.9399e-07 prot_O60656 [extracellular] + pmet_ATVETHGLUChc [endoplasmic reticulum] => 2 H+ [endoplasmic reticulum] + 2 UDP [endoplasmic reticulum] + atorvastatin-ether-glucuronide -G1 [endoplasmic reticulum] | several | - | UGT1A9 | -
spontaneous conversion of atorvastatin ether glucuronide (G1) to atorvastatin-acid | 2 H2O + atorvastatin-ether-glucuronide -G1 => 2 glucuronate + atorvastatin-acid | endoplasmic reticulum | - | - | -
glucuronidation of atorvastatin to atorvastatin ether glucuronide (G1) in hepatocytes (No2) | 1.9399e-07 prot_P35503 [extracellular] + pmet_ATVETHGLUChc [endoplasmic reticulum] => 2 H+ [endoplasmic reticulum] + 2 UDP [endoplasmic reticulum] + atorvastatin-ether-glucuronide -G1 [endoplasmic reticulum] | several | - | UGT1A3 | -
glucuronidation of atorvastatin to atorvastatin ether glucuronide (G1) in hepatocytes (No3) | 1.9399e-07 prot_P22310 [extracellular] + pmet_ATVETHGLUChc [endoplasmic reticulum] => 2 H+ [endoplasmic reticulum] + 2 UDP [endoplasmic reticulum] + atorvastatin-ether-glucuronide -G1 [endoplasmic reticulum] | several | - | UGT1A4 | -
efflux of atorvastatin lactone by P-gp from the enterocytes into lumen (No1) | ATP [cytosol] + H2O [cytosol] + atorvastatin-lactone [cytosol] + 9.4162e-05 prot_P08183 [extracellular] => ADP [cytosol] + H+ [cytosol] + Pi [cytosol] + atorvastatin-lactone [extracellular] | several | - | ABCB1 | -
efflux of 4-hydroxy-atorvastatin-lactone into bile (arm) | ATP + H2O + 4-hydroxy-atorvastatin-lactone / para-hydroxy-atorvastatin lactone => pmet_4HATVLACteb | cytosol | - | ABCC2 or ABCB1 | -
efflux of 4-hydroxy-atorvastatin-lactone into bile (No1) | 9.4162e-05 prot_Q92887 [extracellular] + pmet_4HATVLACteb [cytosol] => ADP [cytosol] + H+ [cytosol] + Pi [cytosol] + 4-hydroxy-atorvastatin-lactone / para-hydroxy-atorvastatin lactone [extracellular] | several | - | ABCC2 | -
efflux of 4-hydroxy-atorvastatin-lactone into bile (No2) | 9.4162e-05 prot_P08183 [extracellular] + pmet_4HATVLACteb [cytosol] => ADP [cytosol] + H+ [cytosol] + Pi [cytosol] + 4-hydroxy-atorvastatin-lactone / para-hydroxy-atorvastatin lactone [extracellular] | several | - | ABCB1 | -
efflux of 2-hydroxy-atorvastatin-lactone into bile (arm) | ATP + H2O + 2-hydroxy-atorvastatin-lactone / ortho-hydroxy-atorvastatin lactone => pmet_2HATVLACteb | cytosol | - | ABCC2 or ABCB1 | -
efflux of 2-hydroxy-atorvastatin-lactone into bile (No1) | 9.4162e-05 prot_Q92887 [extracellular] + pmet_2HATVLACteb [cytosol] => ADP [cytosol] + H+ [cytosol] + Pi [cytosol] + 2-hydroxy-atorvastatin-lactone / ortho-hydroxy-atorvastatin lactone [extracellular] | several | - | ABCC2 | -
efflux of 2-hydroxy-atorvastatin-lactone into bile (No2) | 9.4162e-05 prot_P08183 [extracellular] + pmet_2HATVLACteb [cytosol] => ADP [cytosol] + H+ [cytosol] + Pi [cytosol] + 2-hydroxy-atorvastatin-lactone / ortho-hydroxy-atorvastatin lactone [extracellular] | several | - | ABCB1 | -
release of 2-hydroxy S-ibuprofen-glucuronide into hepatic vein | 2-hydroxy S-ibuprofen-glucuronide [cytosol] => 2-hydroxy S-ibuprofen-glucuronide [extracellular] | several | - | - | -
release of 2-hydroxy S-ibuprofen-glucuronide into hepatic vein (reversible) | 2-hydroxy S-ibuprofen-glucuronide [extracellular] => 2-hydroxy S-ibuprofen-glucuronide [cytosol] | several | - | - | -
2HIBUPGLUC_Sitr (reversible) | 2-hydroxy S-ibuprofen-glucuronide [cytosol] => 2-hydroxy S-ibuprofen-glucuronide [endoplasmic reticulum] | several | - | - | -
2HIBUPGLUC Sitr | 2-hydroxy S-ibuprofen-glucuronide [endoplasmic reticulum] => 2-hydroxy S-ibuprofen-glucuronide [cytosol] | several | - | - | -
release of R-2-hydroxy-ibuprofen into hepatic vein | 2-hydroxy-R-ibuprofen [cytosol] => 2-hydroxy-R-ibuprofen [extracellular] | several | - | - | -
release of R-2-hydroxy-ibuprofen into hepatic vein (reversible) | 2-hydroxy-R-ibuprofen [extracellular] => 2-hydroxy-R-ibuprofen [cytosol] | several | - | - | -
2HIBUP_Ritr (reversible) | 2-hydroxy-R-ibuprofen [cytosol] => 2-hydroxy-R-ibuprofen [endoplasmic reticulum] | several | - | - | -
2HIBUP Ritr | 2-hydroxy-R-ibuprofen [endoplasmic reticulum] => 2-hydroxy-R-ibuprofen [cytosol] | several | - | - | -
release of S-2-hydroxy-ibuprofen into hepatic vein | 2-hydroxy-S-ibuprofen [cytosol] => 2-hydroxy-S-ibuprofen [extracellular] | several | - | - | -
release of S-2-hydroxy-ibuprofen into hepatic vein (reversible) | 2-hydroxy-S-ibuprofen [extracellular] => 2-hydroxy-S-ibuprofen [cytosol] | several | - | - | -
2HIBUP_Sitr (reversible) | 2-hydroxy-S-ibuprofen [cytosol] => 2-hydroxy-S-ibuprofen [endoplasmic reticulum] | several | - | - | -
2HIBUP Sitr | 2-hydroxy-S-ibuprofen [endoplasmic reticulum] => 2-hydroxy-S-ibuprofen [cytosol] | several | - | - | -
glucuronidation of S-2-hydroxy ibuprofen (arm) | UDP-glucuronate + 2-hydroxy-S-ibuprofen => pmet_2HIBUP_SGLUhep | endoplasmic reticulum | - | UGT2B7 or UGT1A9 or UGT1A3 | -
glucuronidation of S-2-hydroxy ibuprofen (No1) | 1.9399e-07 prot_P16662 [extracellular] + pmet_2HIBUP_SGLUhep [endoplasmic reticulum] => UDP [endoplasmic reticulum] + 2-hydroxy S-ibuprofen-glucuronide [endoplasmic reticulum] | several | - | UGT2B7 | -
glucuronidation of S-2-hydroxy ibuprofen (No2) | 1.9399e-07 prot_O60656 [extracellular] + pmet_2HIBUP_SGLUhep [endoplasmic reticulum] => UDP [endoplasmic reticulum] + 2-hydroxy S-ibuprofen-glucuronide [endoplasmic reticulum] | several | - | UGT1A9 | -
glucuronidation of S-2-hydroxy ibuprofen (No3) | 1.9399e-07 prot_P35503 [extracellular] + pmet_2HIBUP_SGLUhep [endoplasmic reticulum] => UDP [endoplasmic reticulum] + 2-hydroxy S-ibuprofen-glucuronide [endoplasmic reticulum] | several | - | UGT1A3 | -
demethylation of tacrolimus to 31-O-desmethyl tacrolimus in hepatocytes | H+ + SAH + Tacrolimus => SAM + 31-DMT or M-II, 31-O-desmethyl tacrolimus | endoplasmic reticulum | - | - | -
31DMTitr | 31-DMT or M-II, 31-O-desmethyl tacrolimus [endoplasmic reticulum] => 31-DMT or M-II, 31-O-desmethyl tacrolimus [cytosol] | several | - | - | -
efflux of 31-O-desmethyl tacrolimus into intestinal lumen by ABC transporter | ATP [cytosol] + H2O [cytosol] + 31-DMT or M-II, 31-O-desmethyl tacrolimus [cytosol] => ADP [cytosol] + H+ [cytosol] + Pi [cytosol] + 31-DMT or M-II, 31-O-desmethyl tacrolimus [extracellular] | several | - | - | -
exit of 31-O-desmethyl tacrolimus into portal blood (reversible) | 31-DMT or M-II, 31-O-desmethyl tacrolimus [extracellular] => 31-DMT or M-II, 31-O-desmethyl tacrolimus [cytosol] | several | - | - | -
exit of 31-O-desmethyl tacrolimus into portal blood | 31-DMT or M-II, 31-O-desmethyl tacrolimus [cytosol] => 31-DMT or M-II, 31-O-desmethyl tacrolimus [extracellular] | several | - | - | -
31DMTitr (reversible) | 31-DMT or M-II, 31-O-desmethyl tacrolimus [cytosol] => 31-DMT or M-II, 31-O-desmethyl tacrolimus [endoplasmic reticulum] | several | - | - | -
release of 3-hydroxy S-ibuprofen-glucuronide into hepatic vein | 3-hydroxy S-ibuprofen-glucuronide [cytosol] => 3-hydroxy S-ibuprofen-glucuronide [extracellular] | several | - | - | -
release of 3-hydroxy S-ibuprofen-glucuronide into hepatic vein (reversible) | 3-hydroxy S-ibuprofen-glucuronide [extracellular] => 3-hydroxy S-ibuprofen-glucuronide [cytosol] | several | - | - | -
3HIBUPGLUC_Sitr (reversible) | 3-hydroxy S-ibuprofen-glucuronide [cytosol] => 3-hydroxy S-ibuprofen-glucuronide [endoplasmic reticulum] | several | - | - | -
3HIBUPGLUC Sitr | 3-hydroxy S-ibuprofen-glucuronide [endoplasmic reticulum] => 3-hydroxy S-ibuprofen-glucuronide [cytosol] | several | - | - | -
release of R-3-hydroxy-ibuprofen into hepatic vein | 3-hydroxy R-ibuprofen [cytosol] => 3-hydroxy R-ibuprofen [extracellular] | several | - | - | -
release of R-3-hydroxy-ibuprofen into hepatic vein (reversible) | 3-hydroxy R-ibuprofen [extracellular] => 3-hydroxy R-ibuprofen [cytosol] | several | - | - | -
3HIBUP_Ritr (reversible) | 3-hydroxy R-ibuprofen [cytosol] => 3-hydroxy R-ibuprofen [endoplasmic reticulum] | several | - | - | -
3HIBUP Ritr | 3-hydroxy R-ibuprofen [endoplasmic reticulum] => 3-hydroxy R-ibuprofen [cytosol] | several | - | - | -
oxidation of R-3-hydroxy ibuprofen to R-carboxy ibuprofen (No1) | O2 [cytosol] + 3-hydroxy R-ibuprofen [cytosol] + 1.7147e-05 prot_P11712 [extracellular] => H+ [cytosol] + H2O [cytosol] + R-carboxy ibuprofen [cytosol] | several | - | CYP2C9 | -
release of R-carboxy ibuprofen into hepatic vein | R-carboxy ibuprofen [cytosol] => R-carboxy ibuprofen [extracellular] | several | - | - | -
release of R-carboxy ibuprofen into hepatic vein (reversible) | R-carboxy ibuprofen [extracellular] => R-carboxy ibuprofen [cytosol] | several | - | - | -
release of S-3-hydroxy-ibuprofen into hepatic vein | 3-hydroxy S-ibuprofen [cytosol] => 3-hydroxy S-ibuprofen [extracellular] | several | - | - | -
release of S-3-hydroxy-ibuprofen into hepatic vein (reversible) | 3-hydroxy S-ibuprofen [extracellular] => 3-hydroxy S-ibuprofen [cytosol] | several | - | - | -
3HIBUP_Sitr (reversible) | 3-hydroxy S-ibuprofen [cytosol] => 3-hydroxy S-ibuprofen [endoplasmic reticulum] | several | - | - | -
3HIBUP Sitr | 3-hydroxy S-ibuprofen [endoplasmic reticulum] => 3-hydroxy S-ibuprofen [cytosol] | several | - | - | -
oxidation of S-3-hydroxy ibuprofen to S-carboxy ibuprofen (No1) | O2 [cytosol] + 3-hydroxy S-ibuprofen [cytosol] + 1.7147e-05 prot_P11712 [extracellular] => H+ [cytosol] + H2O [cytosol] + S-carboxy ibuprofen [cytosol] | several | - | CYP2C9 | -
release of S-carboxy ibuprofen into hepatic vein | S-carboxy ibuprofen [cytosol] => S-carboxy ibuprofen [extracellular] | several | - | - | -
release of S-carboxy ibuprofen into hepatic vein (reversible) | S-carboxy ibuprofen [extracellular] => S-carboxy ibuprofen [cytosol] | several | - | - | -
CARIBUP Sitr | S-carboxy ibuprofen [cytosol] => S-carboxy ibuprofen [endoplasmic reticulum] | several | - | - | -
CARIBUP_Sitr (reversible) | S-carboxy ibuprofen [endoplasmic reticulum] => S-carboxy ibuprofen [cytosol] | several | - | - | -
glucuronidation of S-carboxy ibuprofen (arm) | UDP-glucuronate + S-carboxy ibuprofen => pmet_CARIBUP_SGLUhep | endoplasmic reticulum | - | UGT2B7 or UGT1A9 or UGT1A3 | -
glucuronidation of S-carboxy ibuprofen (No1) | 1.9399e-07 prot_P16662 [extracellular] + pmet_CARIBUP_SGLUhep [endoplasmic reticulum] => UDP [endoplasmic reticulum] + S-carboxy ibuprofen glucuronide [endoplasmic reticulum] | several | - | UGT2B7 | -
CARIBUPGLU_Sitr (reversible) | S-carboxy ibuprofen glucuronide [endoplasmic reticulum] => S-carboxy ibuprofen glucuronide [cytosol] | several | - | - | -
release of S-carboxy ibuprofen glucuronide into hepatic vein | S-carboxy ibuprofen glucuronide [cytosol] => S-carboxy ibuprofen glucuronide [extracellular] | several | - | - | -
release of S-carboxy ibuprofen glucuronide into hepatic vein (reversible) | S-carboxy ibuprofen glucuronide [extracellular] => S-carboxy ibuprofen glucuronide [cytosol] | several | - | - | -
CARIBUPGLU Sitr | S-carboxy ibuprofen glucuronide [cytosol] => S-carboxy ibuprofen glucuronide [endoplasmic reticulum] | several | - | - | -
glucuronidation of S-carboxy ibuprofen (No2) | 1.9399e-07 prot_O60656 [extracellular] + pmet_CARIBUP_SGLUhep [endoplasmic reticulum] => UDP [endoplasmic reticulum] + S-carboxy ibuprofen glucuronide [endoplasmic reticulum] | several | - | UGT1A9 | -
glucuronidation of S-carboxy ibuprofen (No3) | 1.9399e-07 prot_P35503 [extracellular] + pmet_CARIBUP_SGLUhep [endoplasmic reticulum] => UDP [endoplasmic reticulum] + S-carboxy ibuprofen glucuronide [endoplasmic reticulum] | several | - | UGT1A3 | -
glucuronidation of S-3-hydroxy ibuprofen (arm) | UDP-glucuronate + 3-hydroxy S-ibuprofen => pmet_3HIBUP_SGLUhep | endoplasmic reticulum | - | UGT2B7 or UGT1A9 or UGT1A3 | -
glucuronidation of S-3-hydroxy ibuprofen (No1) | 1.9399e-07 prot_P16662 [extracellular] + pmet_3HIBUP_SGLUhep [endoplasmic reticulum] => UDP [endoplasmic reticulum] + 3-hydroxy S-ibuprofen-glucuronide [endoplasmic reticulum] | several | - | UGT2B7 | -
glucuronidation of S-3-hydroxy ibuprofen (No2) | 1.9399e-07 prot_O60656 [extracellular] + pmet_3HIBUP_SGLUhep [endoplasmic reticulum] => UDP [endoplasmic reticulum] + 3-hydroxy S-ibuprofen-glucuronide [endoplasmic reticulum] | several | - | UGT1A9 | -
glucuronidation of S-3-hydroxy ibuprofen (No3) | 1.9399e-07 prot_P35503 [extracellular] + pmet_3HIBUP_SGLUhep [endoplasmic reticulum] => UDP [endoplasmic reticulum] + 3-hydroxy S-ibuprofen-glucuronide [endoplasmic reticulum] | several | - | UGT1A3 | -
release of 3-hydroxy-lovastatin acid form into bile | ATP [cytosol] + H2O [cytosol] + 3''-hydroxy-lovastatin acid form [cytosol] => ADP [cytosol] + H+ [cytosol] + Pi [cytosol] + 3''-hydroxy-lovastatin acid form [extracellular] | several | - | - | -
formation of 3-methoxy-acetaminophen in hepatocytes | SAM + 3-hydroxy-acetaminophen => H+ + SAH + 3-methoxy-acetaminophen | cytosol | - | - | -
sulphation of 3-methoxy-acetaminophen in hepatocytes | PAPS + SAH + 3-methoxy-acetaminophen => PAP + SAM + sulphate-conjugate-3-methoxy-acetaminophen | cytosol | - | - | -
PAPitr (reversible) | PAP [cytosol] => PAP [endoplasmic reticulum] | several | - | - | -
PAPitr | PAP [endoplasmic reticulum] => PAP [cytosol] | several | - | - | -
efflux of sulphate-conjugate-3-methoxy-acetaminophen into hepatic vein | ATP [cytosol] + H2O [cytosol] + sulphate-conjugate-3-methoxy-acetaminophen [cytosol] => ADP [cytosol] + H+ [cytosol] + Pi [cytosol] + sulphate-conjugate-3-methoxy-acetaminophen [extracellular] | several | - | - | -
3MEACMPitr | 3-methoxy-acetaminophen [cytosol] => 3-methoxy-acetaminophen [endoplasmic reticulum] | several | - | - | -
3MEACMPitr (reversible) | 3-methoxy-acetaminophen [endoplasmic reticulum] => 3-methoxy-acetaminophen [cytosol] | several | - | - | -
glucuronidation of 3-methoxy-acetaminophen in hepatocytes (arm) | SAH + UDP-glucuronate + 3-methoxy-acetaminophen => pmet_GLC3MEACPhr | endoplasmic reticulum | - | UGT1A6 or UGT1A9 or UGT1A1 | -
glucuronidation of 3-methoxy-acetaminophen in hepatocytes (No1) | 1.9399e-07 prot_P19224 [extracellular] + pmet_GLC3MEACPhr [endoplasmic reticulum] => SAM [endoplasmic reticulum] + UDP [endoplasmic reticulum] + glucuronide-conjugate of 3-methoxy-acetaminophen [endoplasmic reticulum] | several | - | UGT1A6 | -
GLC3MEACPitr (reversible) | glucuronide-conjugate of 3-methoxy-acetaminophen [endoplasmic reticulum] => glucuronide-conjugate of 3-methoxy-acetaminophen [cytosol] | several | - | - | -
efflux of glucuronide-conjugate of 3-methoxy-acetaminophen into hepatic vein | ATP [cytosol] + H2O [cytosol] + glucuronide-conjugate of 3-methoxy-acetaminophen [cytosol] => ADP [cytosol] + H+ [cytosol] + Pi [cytosol] + glucuronide-conjugate of 3-methoxy-acetaminophen [extracellular] | several | - | - | -
GLC3MEACPitr | glucuronide-conjugate of 3-methoxy-acetaminophen [cytosol] => glucuronide-conjugate of 3-methoxy-acetaminophen [endoplasmic reticulum] | several | - | - | -
glucuronidation of 3-methoxy-acetaminophen in hepatocytes (No2) | 1.9399e-07 prot_O60656 [extracellular] + pmet_GLC3MEACPhr [endoplasmic reticulum] => SAM [endoplasmic reticulum] + UDP [endoplasmic reticulum] + glucuronide-conjugate of 3-methoxy-acetaminophen [endoplasmic reticulum] | several | - | UGT1A9 | -
glucuronidation of 3-methoxy-acetaminophen in hepatocytes (No3) | 1.9399e-07 prot_P22309 [extracellular] + pmet_GLC3MEACPhr [endoplasmic reticulum] => SAM [endoplasmic reticulum] + UDP [endoplasmic reticulum] + glucuronide-conjugate of 3-methoxy-acetaminophen [endoplasmic reticulum] | several | - | UGT1A1 | -
efflux of 3-OH-acetaminophen into hepatic vein | ATP [cytosol] + H2O [cytosol] + 3-hydroxy-acetaminophen [cytosol] => ADP [cytosol] + H+ [cytosol] + Pi [cytosol] + 3-hydroxy-acetaminophen [extracellular] | several | - | - | -
excretion of 4-beta-OH-gliclazide into bile | ATP [cytosol] + H2O [cytosol] + 4-beta-OH-gliclazide [cytosol] => ADP [cytosol] + H+ [cytosol] + Pi [cytosol] + 4-beta-OH-gliclazide [extracellular] | several | - | - | -
excretion of 4-beta-OH-gliclazide into hepatic vein (reversible) | 4-beta-OH-gliclazide [extracellular] => 4-beta-OH-gliclazide [cytosol] | several | - | - | -
excretion of 4-beta-OH-gliclazide into hepatic vein | 4-beta-OH-gliclazide [cytosol] => 4-beta-OH-gliclazide [extracellular] | several | - | - | -
4BHGLZitr (reversible) | 4-beta-OH-gliclazide [cytosol] => 4-beta-OH-gliclazide [endoplasmic reticulum] | several | - | - | -
4BHGLZitr | 4-beta-OH-gliclazide [endoplasmic reticulum] => 4-beta-OH-gliclazide [cytosol] | several | - | - | -
oxidation of gliclazide to 4-beta-OH-gliclazide in hepatocytes | H+ + NADPH + O2 + Gliclazide => H2O + NADP+ + 4-beta-OH-gliclazide | endoplasmic reticulum | - | - | -
efflux of 4-OH-midazolam-glucuronide into hepatic vein | 4-OH-midazolam-glucuronide [cytosol] => 4-OH-midazolam-glucuronide [extracellular] | several | - | - | -
efflux of 4-OH-midazolam-glucuronide into hepatic vein (reversible) | 4-OH-midazolam-glucuronide [extracellular] => 4-OH-midazolam-glucuronide [cytosol] | several | - | - | -
4HMDGLUCitr (reversible) | 4-OH-midazolam-glucuronide [cytosol] => 4-OH-midazolam-glucuronide [endoplasmic reticulum] | several | - | - | -
4HMDGLUCitr | 4-OH-midazolam-glucuronide [endoplasmic reticulum] => 4-OH-midazolam-glucuronide [cytosol] | several | - | - | -
efflux of 4-OH-midazolam into hepatic vein | 4-OH-midazolam [cytosol] => 4-OH-midazolam [extracellular] | several | - | - | -
efflux of 4-OH-midazolam into hepatic vein (reversible) | 4-OH-midazolam [extracellular] => 4-OH-midazolam [cytosol] | several | - | - | -
4OHMDZitr (reversible) | 4-OH-midazolam [cytosol] => 4-OH-midazolam [endoplasmic reticulum] | several | - | - | -
4OHMDZitr | 4-OH-midazolam [endoplasmic reticulum] => 4-OH-midazolam [cytosol] | several | - | - | -
oxidation of 4-OH-midazolam to 1,4-Dihydroxy-midazolam in hepatocytes (arm) | H+ + NADPH + O2 + 4-OH-midazolam => pmet_14HMDZALThr | endoplasmic reticulum | - | CYP3A5 or CYP3A4 | -
oxidation of 4-OH-midazolam to 1,4-Dihydroxy-midazolam in hepatocytes (No1) | 2.1786e-05 prot_P20815 [extracellular] + pmet_14HMDZALThr [endoplasmic reticulum] => H2O [endoplasmic reticulum] + NADP+ [endoplasmic reticulum] + 1,4-Dihydroxy-midazolam [endoplasmic reticulum] | several | - | CYP3A5 | -
oxidation of 4-OH-midazolam to 1,4-Dihydroxy-midazolam in hepatocytes (No2) | 2.1786e-05 prot_P08684 [extracellular] + pmet_14HMDZALThr [endoplasmic reticulum] => H2O [endoplasmic reticulum] + NADP+ [endoplasmic reticulum] + 1,4-Dihydroxy-midazolam [endoplasmic reticulum] | several | - | CYP3A4 | -
glucuronidation of 4-OH-midazolam in enterocytes (arm) | UDP-glucuronate + 4-OH-midazolam => pmet_4HMDZGLUChr | endoplasmic reticulum | - | UGT2B4 or UGT2B7 or UGT1A4 | -
glucuronidation of 4-OH-midazolam in enterocytes (No1) | 1.9399e-07 prot_P06133 [extracellular] + pmet_4HMDZGLUChr [endoplasmic reticulum] => H+ [endoplasmic reticulum] + UDP [endoplasmic reticulum] + 4-OH-midazolam-glucuronide [endoplasmic reticulum] | several | - | UGT2B4 | -
glucuronidation of 4-OH-midazolam in enterocytes (No2) | 1.9399e-07 prot_P16662 [extracellular] + pmet_4HMDZGLUChr [endoplasmic reticulum] => H+ [endoplasmic reticulum] + UDP [endoplasmic reticulum] + 4-OH-midazolam-glucuronide [endoplasmic reticulum] | several | - | UGT2B7 | -
glucuronidation of 4-OH-midazolam in enterocytes (No3) | 1.9399e-07 prot_P22310 [extracellular] + pmet_4HMDZGLUChr [endoplasmic reticulum] => H+ [endoplasmic reticulum] + UDP [endoplasmic reticulum] + 4-OH-midazolam-glucuronide [endoplasmic reticulum] | several | - | UGT1A4 | -
excretion of 6-alpha-OH-gliclazide into bile | ATP [cytosol] + H2O [cytosol] + 6-alpha-OH-gliclazide [cytosol] => ADP [cytosol] + H+ [cytosol] + Pi [cytosol] + 6-alpha-OH-gliclazide [extracellular] | several | - | - | -
excretion of 6-alpha-OH-gliclazide into hepatic vein (reversible) | 6-alpha-OH-gliclazide [extracellular] => 6-alpha-OH-gliclazide [cytosol] | several | - | - | -
excretion of 6-alpha-OH-gliclazide into hepatic vein | 6-alpha-OH-gliclazide [cytosol] => 6-alpha-OH-gliclazide [extracellular] | several | - | - | -
6AHGLZitr (reversible) | 6-alpha-OH-gliclazide [cytosol] => 6-alpha-OH-gliclazide [endoplasmic reticulum] | several | - | - | -
6AHGLZitr | 6-alpha-OH-gliclazide [endoplasmic reticulum] => 6-alpha-OH-gliclazide [cytosol] | several | - | - | -
oxidation of gliclazide to 6-alpha-OH-gliclazide in hepatocytes | H+ + NADPH + O2 + Gliclazide => H2O + NADP+ + 6-alpha-OH-gliclazide | endoplasmic reticulum | - | - | -
excretion of 6-beta-OH-gliclazide into bile | ATP [cytosol] + H2O [cytosol] + 6-beta-OH-gliclazide [cytosol] => ADP [cytosol] + H+ [cytosol] + Pi [cytosol] + 6-beta-OH-gliclazide [extracellular] | several | - | - | -
excretion of 6-beta-OH-gliclazide into hepatic vein (reversible) | 6-beta-OH-gliclazide [extracellular] => 6-beta-OH-gliclazide [cytosol] | several | - | - | -
excretion of 6-beta-OH-gliclazide into hepatic vein | 6-beta-OH-gliclazide [cytosol] => 6-beta-OH-gliclazide [extracellular] | several | - | - | -
6BHGLZitr (reversible) | 6-beta-OH-gliclazide [cytosol] => 6-beta-OH-gliclazide [endoplasmic reticulum] | several | - | - | -